One subsystem of Path2Models BMID000000141962, a genome-scale metabolic model of Rothia mucilaginosa (strain DY-18): 4 reactions and 6 genes.
The model assigns no subsystems; reactions are grouped by the KEGG pathway of their KEGG reaction, so a group may be only a fragment of its pathway. Arrows are two-way because the pipeline did not curate directions.

reaction | equation | compartment | EC | gene rule | PMID
dTDP-6-deoxy-L-talose:NADP+ 4-oxidoreductase | H(+) + dTDP-4-dehydro-6-deoxy-L-mannose(2-) + NADPH <-> NADP(+) + dTDP-6-deoxy-beta-L-mannose | intracellular | 1.1.1.133, 1.1.1.134 | RMDY18_15710 or MetaCyc_GH63_1544_MONOMER | -
dTDP-4-dehydro-6-deoxy-D-glucose 3,5-epimerase | dTDP-4-dehydro-6-deoxy-L-mannose(2-) <-> dTDP-4-dehydro-6-deoxy-alpha-D-glucose | intracellular | 5.1.3.13 | RMDY18_15710 or MetaCyc_GH63_1544_MONOMER | -
dTDPglucose 4,6-hydro-lyase | H2O + dTDP-4-dehydro-6-deoxy-alpha-D-glucose <-> dTDP-alpha-D-glucose | intracellular | 4.2.1.46 | RMDY18_15720 or MetaCyc_GH63_1545_MONOMER | -
dTTP:alpha-D-glucose-1-phosphate thymidylyltransferase | H(+) + diphosphate(3-) + dTDP-alpha-D-glucose <-> H(+) + dTTP(3-) + alpha-D-glucose 1-phosphate(2-) | intracellular | 2.7.7.24, 2.7.7.33 | RMDY18_15730 or MetaCyc_GH63_1546_MONOMER | -

Genes: RMDY18_15710, MetaCyc_GH63_1544_MONOMER, RMDY18_15720, MetaCyc_GH63_1545_MONOMER, RMDY18_15730, MetaCyc_GH63_1546_MONOMER

Subsystem: Polyketide sugar unit biosynthesis